Pyrimidine metabolism in an organism or community that the file does not name
Subsystem of seed_model_SEED_model (FarukEfe/McMasterU-iGEM-2025-Modelling), a genome-scale metabolic model of an organism or community that the file does not name. It holds 59 reactions.
The model file names no subsystems; reactions are grouped by the subsystem or pathway that their identifiers have in BiGG, VMH, KEGG or MetaCyc, so a group may be only a fragment of its pathway.

1. UDP phosphohydrolase (rxn00116_c0), EC 3.6.1.5, 3.6.1.6
   H2O + UDP => Phosphate + 2 H+ + UMP  (cytosol_0)
   Genes: unknown gene

2. ATP UMP phosphotransferase (rxn00119_c0), EC 2.7.4.14, 2.7.4.22, 2.7.4.4
   ATP + H+ + UMP <=> ADP + UDP  (cytosol_0)
   Genes: unknown gene

3. Uridine 5'-monophosphate phosphohydrolase (rxn00708_c0), EC 3.1.3.5
   H2O + UMP <=> Phosphate + Uridine  (cytosol_0)
   Genes: unknown gene

4. Uridine ribohydrolase (rxn15118_c0), EC 3.2.2.3
   H2O + Uridine <=> Uracil + beta-D-Ribofuranose  (cytosol_0)
   Genes: unknown gene

5. UDP phosphohydrolase g0 (rxn00116_g0), EC 3.6.1.5, 3.6.1.6
   H2O + UDP => Phosphate + 2 H+ + UMP  (Golgi_0)
   Genes: unknown gene

6. ATP UDP phosphotransferase (rxn00117_c0), EC 2.7.4.6
   ATP + UDP <=> ADP + UTP  (cytosol_0)
   Genes: unknown gene

7. UTP phosphohydrolase (rxn00120_c0), EC 3.6.1.15, 3.6.1.39, 3.6.1.5
   H2O + UTP => Phosphate + UDP + H+  (cytosol_0)
   Genes: unknown gene

8. UTP L glutamine amido ligase ADP forming (rxn00412_c0), EC 6.3.4.2
   H2O + ATP + L-Glutamine + UTP => ADP + Phosphate + L-Glutamate + CTP + 2 H+  (cytosol_0)
   Genes: unknown gene

9. CTP phosphohydrolase (rxn00408_c0), EC 3.6.1.15, 3.6.1.5
   H2O + CTP => Phosphate + H+ + CDP  (cytosol_0)
   Genes: unknown gene

10. ATP:CMP phosphotransferase (rxn00364_c0), EC 2.7.4.14, 2.7.4.25
   ATP + CMP + H+ <=> ADP + CDP  (cytosol_0)
   Genes: unknown gene

11. CDP phosphohydrolase (rxn00366_c0), EC 3.6.1.5, 3.6.1.6
   H2O + CDP => Phosphate + CMP + 2 H+  (cytosol_0)
   Genes: unknown gene

12. ATP CDP phosphotransferase (rxn00409_c0), EC 2.7.4.6
   ATP + CDP <=> ADP + CTP  (cytosol_0)
   Genes: unknown gene

13. ATP UDP phosphotransferase d0 (rxn00117_d0), EC 2.7.4.6
   ATP + UDP <=> ADP + UTP  (stroma_0)
   Genes: unknown gene

14. ATP UDP phosphotransferase m0 (rxn00117_m0), EC 2.7.4.6
   ATP + UDP <=> ADP + UTP  (mitochondria_0)
   Genes: unknown gene

15. ATP UDP phosphotransferase n0 (rxn00117_n0), EC 2.7.4.6
   ATP + UDP <=> ADP + UTP  (nucleus_0)
   Genes: unknown gene

16. ATP UDP phosphotransferase x0 (rxn00117_x0), EC 2.7.4.6
   ATP + UDP <=> ADP + UTP  (peroxisome_0)
   Genes: unknown gene

17. UTP phosphohydrolase g0 (rxn00120_g0), EC 3.6.1.15, 3.6.1.39, 3.6.1.5
   H2O + UTP => Phosphate + UDP + H+  (Golgi_0)
   Genes: unknown gene

18. Cytidine-5'-monophosphate phosphohydrolase (rxn00363_c0), EC 3.1.3.5, 3.1.3.91
   H2O + CMP <=> Phosphate + Cytidine  (cytosol_0)
   Genes: unknown gene

19. CTP phosphohydrolase g0 (rxn00408_g0), EC 3.6.1.15, 3.6.1.5
   H2O + CTP => Phosphate + H+ + CDP  (Golgi_0)
   Genes: unknown gene

20. CDP phosphohydrolase g0 (rxn00366_g0), EC 3.6.1.5, 3.6.1.6
   H2O + CDP => Phosphate + CMP + 2 H+  (Golgi_0)
   Genes: unknown gene

21. ATP CDP phosphotransferase d0 (rxn00409_d0), EC 2.7.4.6
   ATP + CDP <=> ADP + CTP  (stroma_0)
   Genes: unknown gene

22. ATP CDP phosphotransferase m0 (rxn00409_m0), EC 2.7.4.6
   ATP + CDP <=> ADP + CTP  (mitochondria_0)
   Genes: unknown gene

23. ATP CDP phosphotransferase n0 (rxn00409_n0), EC 2.7.4.6
   ATP + CDP <=> ADP + CTP  (nucleus_0)
   Genes: unknown gene

24. ATP CDP phosphotransferase x0 (rxn00409_x0), EC 2.7.4.6
   ATP + CDP <=> ADP + CTP  (peroxisome_0)
   Genes: unknown gene

25. hydrogen carbonate L glutamine amido ligase ADP forming carbamate phosphorylating d0 (rxn00414_d0), EC 6.3.5.5
   H2O + 2 ATP + L-Glutamine + H2CO3 => 2 ADP + Phosphate + L-Glutamate + 2 H+ + Carbamoylphosphate  (stroma_0)
   Genes: unknown gene

26. Carbamoyl-phosphate:L-aspartate carbamoyltransferase (rxn01018_d0), EC 2.1.3.2
   L-Aspartate + Carbamoylphosphate <=> Phosphate + H+ + N-Carbamoyl-L-aspartate  (stroma_0)
   Genes: unknown gene

27. (S)-Dihydroorotate amidohydrolase (rxn01465_d0), EC 3.5.2.3
   H2O + S-Dihydroorotate <=> H+ + N-Carbamoyl-L-aspartate  (stroma_0)
   Genes: unknown gene

28. 5,6-Dihydrouracil:NADP+ oxidoreductase (rxn00720_d0), EC 1.3.1.2
   NADP + Hydrouracil <=> NADPH + H+ + Uracil  (stroma_0)
   Genes: unknown gene

29. UMP diphosphate phospho alpha D ribosyltransferase d0 (rxn00711_d0), EC 2.4.2.9
   Uracil + PRPP => PPi + H+ + UMP  (stroma_0)
   Genes: unknown gene

30. dCMP aminohydrolase (rxn01217_c0), EC 3.5.4.12
   H2O + H+ + dCMP => NH3 + dUMP  (cytosol_0)
   Genes: unknown gene

31. 5,10-Methylenetetrahydrofolate:dUMP C-methyltransferase (rxn01520_c0), EC 2.1.1.45
   5-10-Methylenetetrahydrofolate + dUMP => dTMP + Dihydrofolate  (cytosol_0)
   Genes: unknown gene

32. ATP:dTMP phosphotransferase (rxn01513_c0), EC 2.7.4.12, 2.7.4.13, 2.7.4.9
   ATP + H+ + dTMP <=> ADP + dTDP  (cytosol_0)
   Genes: unknown gene

33. dTDP phosphohydrolase (rxn01511_c0), EC 3.6.1.5, 3.6.1.6
   H2O + dTDP => Phosphate + 2 H+ + dTMP  (cytosol_0)
   Genes: unknown gene

34. ATP dTDP phosphotransferase (rxn01512_c0), EC 2.7.4.6
   ATP + dTDP <=> ADP + TTP  (cytosol_0)
   Genes: unknown gene

35. dTTP nucleotidohydrolase (rxn01514_c0), EC 3.6.1.15, 3.6.1.39, 3.6.1.5
   H2O + TTP => Phosphate + H+ + dTDP  (cytosol_0)
   Genes: unknown gene

36. Orotidine 5 phosphate diphosphate phospho alpha D ribosyl transferase (rxn01362_c0), EC 2.4.2.10
   PRPP + Orotate => PPi + H+ + Orotidylic acid  (cytosol_0)
   Genes: unknown gene

37. orotidine 5 phosphate carboxy lyase UMP forming (rxn00710_c0), EC 4.1.1.23
   H+ + Orotidylic acid => CO2 + UMP  (cytosol_0)
   Genes: unknown gene

38. (S)-Dihydroorotate amidohydrolase (rxn01465_c0), EC 3.5.2.3
   H2O + S-Dihydroorotate <=> H+ + N-Carbamoyl-L-aspartate  (cytosol_0)
   Genes: unknown gene

39. ATP dTDP phosphotransferase d0 (rxn01512_d0), EC 2.7.4.6
   ATP + dTDP <=> ADP + TTP  (stroma_0)
   Genes: unknown gene

40. ATP dTDP phosphotransferase n0 (rxn01512_n0), EC 2.7.4.6
   ATP + dTDP <=> ADP + TTP  (nucleus_0)
   Genes: unknown gene

41. ATP dTDP phosphotransferase x0 (rxn01512_x0), EC 2.7.4.6
   ATP + dTDP <=> ADP + TTP  (peroxisome_0)
   Genes: unknown gene

42. ATP:dTMP phosphotransferase (rxn01513_m0), EC 2.7.4.12, 2.7.4.13, 2.7.4.9
   ATP + H+ + dTMP <=> ADP + dTDP  (mitochondria_0)
   Genes: unknown gene

43. ATP dTDP phosphotransferase m0 (rxn01512_m0), EC 2.7.4.6
   ATP + dTDP <=> ADP + TTP  (mitochondria_0)
   Genes: unknown gene

44. dTTP nucleotidohydrolase (rxn01514_g0), EC 3.6.1.15, 3.6.1.39, 3.6.1.5
   H2O + TTP => Phosphate + H+ + dTDP  (Golgi_0)
   Genes: unknown gene

45. dTDP phosphohydrolase g0 (rxn01511_g0), EC 3.6.1.5, 3.6.1.6
   H2O + dTDP => Phosphate + 2 H+ + dTMP  (Golgi_0)
   Genes: unknown gene

46. 5,6-Dihydrouracil amidohydrolase (rxn01626_c0), EC 3.5.2.2
   H2O + Hydrouracil => H+ + 3-Ureidopropanoate  (cytosol_0)
   Genes: unknown gene

47. N-Carbamoyl-beta-alanine amidohydrolase (rxn00654_c0), EC 3.5.1.6
   H2O + 2 H+ + 3-Ureidopropanoate => CO2 + NH3 + beta-Alanine  (cytosol_0)
   Genes: unknown gene

48. 5,6-Dihydrouracil amidohydrolase (rxn01626_r0), EC 3.5.2.2
   H2O + Hydrouracil => H+ + 3-Ureidopropanoate  (endoplasmic_Reticulum_0)
   Genes: unknown gene

49. ATP dCDP phosphotransferase (rxn01673_c0), EC 2.7.4.6
   ATP + dCDP <=> ADP + dCTP  (cytosol_0)
   Genes: unknown gene

50. ATP dCDP phosphotransferase d0 (rxn01673_d0), EC 2.7.4.6
   ATP + dCDP <=> ADP + dCTP  (stroma_0)
   Genes: unknown gene

51. ATP dCDP phosphotransferase m0 (rxn01673_m0), EC 2.7.4.6
   ATP + dCDP <=> ADP + dCTP  (mitochondria_0)
   Genes: unknown gene

52. ATP dCDP phosphotransferase n0 (rxn01673_n0), EC 2.7.4.6
   ATP + dCDP <=> ADP + dCTP  (nucleus_0)
   Genes: unknown gene

53. ATP dCDP phosphotransferase x0 (rxn01673_x0), EC 2.7.4.6
   ATP + dCDP <=> ADP + dCTP  (peroxisome_0)
   Genes: unknown gene

54. ATP dUDP phosphotransferase (rxn01678_c0), EC 2.7.4.6
   ATP + dUDP <=> ADP + dUTP  (cytosol_0)
   Genes: unknown gene

55. dUTP nucleotidohydrolase (rxn01519_c0), EC 3.6.1.19, 3.6.1.23
   H2O + dUTP => PPi + 2 H+ + dUMP  (cytosol_0)
   Genes: unknown gene

56. ATP dUDP phosphotransferase d0 (rxn01678_d0), EC 2.7.4.6
   ATP + dUDP <=> ADP + dUTP  (stroma_0)
   Genes: unknown gene

57. ATP dUDP phosphotransferase m0 (rxn01678_m0), EC 2.7.4.6
   ATP + dUDP <=> ADP + dUTP  (mitochondria_0)
   Genes: unknown gene

58. ATP dUDP phosphotransferase n0 (rxn01678_n0), EC 2.7.4.6
   ATP + dUDP <=> ADP + dUTP  (nucleus_0)
   Genes: unknown gene

59. ATP dUDP phosphotransferase x0 (rxn01678_x0), EC 2.7.4.6
   ATP + dUDP <=> ADP + dUTP  (peroxisome_0)
   Genes: unknown gene